Pyrimidine metabolism in Bifidobacterium angulatum
Subsystem of 1683.0 (lanl/friendlyNets), a genome-scale metabolic model of Bifidobacterium angulatum. It holds 34 reactions and 24 genes.
The model file names no subsystems; reactions are grouped by the subsystem or pathway that their identifiers have in BiGG, VMH, KEGG or MetaCyc, so a group may be only a fragment of its pathway.

- ATP + CMP + H+ <-> ADP + CDP in the cytosol. ATP:CMP phosphotransferase (EC 2.7.4.14, 2.7.4.25), encoded by AMK58111.1.
- ATP + CDP -> ADP + CTP in the cytosol. ATP:CDP phosphotransferase (EC 2.7.4.6), no gene assigned.
- trdrd + CTP -> dCTP + trdox + H2O in the cytosol. 2'-Deoxyuridine 5'-triphosphate:oxydized-thioredoxin 2'-oxidoreductase (EC 1.17.4.2), encoded by AMK57056.1.
- 2 H2O + dCTP -> dUMP + PPi + NH3 + H+ in the cytosol. dCTP aminohydrolase (dUMP-forming) (EC 3.5.4.30), encoded by AMK57383.1.
- ATP + H+ + dUMP <-> dUDP + ADP in the cytosol. ATP:dUMP phosphotransferase (EC 2.7.4.4, 2.7.4.9), encoded by AMK57608.1.
- H2O + dUMP -> Deoxyuridine + Phosphate in the cytosol. 2'-Deoxyuridine 5'-monophosphate phosphohydrolase (EC 3.1.3.5), encoded by AMK58335.1.
- 5-10-Methylenetetrahydrofolate + dUMP -> dTMP + Dihydrofolate in the cytosol. 5,10-Methylenetetrahydrofolate:dUMP C-methyltransferase (EC 2.1.1.45), encoded by AMK57107.1.
- dTMP + H2O -> Thymidine + Phosphate in the cytosol. Thymidylate 5'-phosphohydrolase (EC 3.1.3.35, 3.1.3.5), encoded by AMK58335.1.
- ATP + H+ + dTMP <-> ADP + dTDP in the cytosol. ATP:dTMP phosphotransferase (EC 2.7.4.12, 2.7.4.13, 2.7.4.9), encoded by AMK57608.1.
- ATP + dTDP -> ADP + TTP in the cytosol. ATP:dTDP phosphotransferase (EC 2.7.4.6), no gene assigned.
- NADPH + H+ + trdox <-> NADP + trdrd in the cytosol. NADPH:oxidized-thioredoxin oxidoreductase (EC 1.6.4.5, 1.8.1.9), encoded by AMK57366.1.
- UTP + trdrd -> dUTP + H2O + trdox in the cytosol. 2'-Deoxyuridine 5'-triphosphate:oxydized-thioredoxin 2'-oxidoreductase (EC 1.17.4.2), encoded by AMK57056.1.
- H2O + dUTP -> PPi + 2 H+ + dUMP in the cytosol. dUTP nucleotidohydrolase (EC 3.6.1.19, 3.6.1.23), encoded by AMK57967.1.
- UDP + trdrd -> H2O + dUDP + trdox in the cytosol. 2'-Deoxyuridine 5'-diphosphate:oxidized-thioredoxin 2'-oxidoreductase (EC 1.17.4.1), no gene assigned.
- H2O + CTP -> PPi + CMP + 2 H+ in the cytosol. CTP diphosphohydrolase (diphosphate-forming) (EC 3.6.1.-, 3.6.1.65, 3.6.1.8), encoded by AMK58007.1.
- dCMP + ATP + H+ <-> dCDP + ADP in the cytosol. ATP:dCMP phosphotransferase (EC 2.7.4.14, 2.7.4.25), encoded by AMK58111.1.
- H2O + dCMP -> Deoxycytidine + Phosphate in the cytosol. 2'-Deoxycytidine 5'-monophosphate phosphohydrolase (EC 3.1.3.-, 3.1.3.5), encoded by AMK58335.1.
- Cytosine + H2O + H+ -> Uracil + NH3 in the cytosol. Cytosine aminohydrolase (EC 3.5.4.1), encoded by AMK57755.1.
- Uracil + PRPP -> PPi + H+ + UMP in the cytosol. UMP:diphosphate phospho-alpha-D-ribosyltransferase (EC 2.4.2.9), encoded by AMK57251.1.
- H2O + UMP -> Uridine + Phosphate in the cytosol. Uridine 5'-monophosphate phosphohydrolase (EC 3.1.3.5), encoded by AMK58335.1.
- ATP + H+ + UMP <-> ADP + UDP in the cytosol. ATP:UMP phosphotransferase (EC 2.7.4.14, 2.7.4.22, 2.7.4.4), encoded by AMK58141.1.
- H2O + S-Dihydroorotate <-> N-Carbamoyl-L-aspartate + H+ in the cytosol. (S)-Dihydroorotate amidohydrolase (EC 3.5.2.3), encoded by AMK58024.1.
- H2O + CMP -> Cytidine + Phosphate in the cytosol. Cytidine-5'-monophosphate phosphohydrolase (EC 3.1.3.5, 3.1.3.91), encoded by AMK58335.1.
- 5-Methylcytosine + H2O + H+ -> Thymine + NH3 in the cytosol. 5-Methylcytosine aminohydrolase (EC 3.5.4.1), encoded by AMK57755.1.
- UppppU + H2O -> UTP + H+ + UMP in the cytosol. P1,P4-bis(5'-uridyl)-tetraphosphate uridylohydrolase (EC 3.6.1.17), encoded by AMK58154.1.
- H2O + UTP -> PPi + 2 H+ + UMP in the cytosol. Uridine triphosphate pyrophosphohydrolase (EC 3.6.1.19, 3.6.1.8), encoded by AMK58007.1.
- H2O + ATP + L-Glutamine + UTP -> ADP + Phosphate + L-Glutamate + CTP + 2 H+ in the cytosol. UTP:L-glutamine amido-ligase (ADP-forming) (EC 6.3.4.2), encoded by AMK58163.1.
- ATP + NH3 + UTP -> ADP + Phosphate + CTP + 2 H+ in the cytosol. UTP:ammonia ligase(ADP-forming) (EC 6.3.4.2), encoded by AMK58163.1.
- H2O + 2 ATP + L-Glutamine + H2CO3 -> 2 ADP + Phosphate + L-Glutamate + 2 H+ + Carbamoylphosphate in the cytosol. hydrogen-carbonate:L-glutamine amido-ligase (ADP-forming, carbamate-phosphorylating) (EC 6.3.5.5), encoded by AMK57848.1 and AMK58529.1.
- L-Aspartate + Carbamoylphosphate -> Phosphate + H+ + N-Carbamoyl-L-aspartate in the cytosol. Carbamoyl-phosphate:L-aspartate carbamoyltransferase (EC 2.1.3.2), encoded by AMK58023.1 or AMK58022.1.
- NAD + S-Dihydroorotate <-> NADH + H+ + Orotate in the cytosol. (S)-dihydroorotate:NAD+ oxidoreductase (EC 1.3.1.14, 1.3.3.2), encoded by AMK58026.1 or AMK58027.1.
- PRPP + Orotate -> PPi + H+ + Orotidylic acid in the cytosol. Orotidine-5'-phosphate:diphosphate phospho-alpha-D-ribosyl-transferase (EC 2.4.2.10), encoded by AMK58028.1.
- Orotidylic acid + H+ -> UMP + CO2 in the cytosol. orotidine-5'-phosphate carboxy-lyase (UMP-forming) (EC 4.1.1.23), encoded by AMK58025.1 or AMK57849.1.
- ATP + UDP -> ADP + UTP in the cytosol. ATP:UDP phosphotransferase (EC 2.7.4.6), no gene assigned.

Genes: AMK58111.1, AMK58335.1, AMK57056.1, AMK58025.1, AMK57849.1, AMK57755.1, AMK58028.1, AMK58024.1, AMK58007.1, AMK57251.1, AMK58163.1, AMK58023.1, AMK58022.1, AMK58154.1, AMK57848.1, AMK58529.1, AMK57383.1, AMK58026.1, AMK58027.1, AMK57608.1, AMK58141.1, AMK57967.1, AMK57366.1, AMK57107.1